# Vancomycin resistance - Nitrosomonas sp. Is79A3
KEGG pathway nii01502
Organism: Nitrosomonas sp. Is79A3 (Prokaryotes > Bacteria > Betaproteobacteria > Nitrosomonas)
Genes are placed on KEGG's reference pathway by orthology. The organism may not use every step.
Only part of this genome's gene assignments is listed here.
Class: Human Diseases > Drug resistance: antimicrobial

[Genes]
- Nit79A3_3533: Phospho-N-acetylmuramoyl-pentapeptide-transferase [K01000; EC 2.7.8.13]
- Nit79A3_0580: Alanine racemase [K01775; EC 5.1.1.1]
- Nit79A3_3539: D-alanine--D-alanine ligase [K01921; EC 6.3.2.4]
- Nit79A3_3532: UDP-N-acetylmuramoylalanyl-D-glutamyl-2,6-diaminopimelate/D-alanyl-D-alanyl ligase [K01929; EC 6.3.2.10]
- Nit79A3_3536: UDP-N-acetylglucosamine--N-acetylmuramyl-(pentapeptide) pyrophosphoryl-undecaprenol N-acetylglucosamine transferase [K02563; EC 2.4.1.227]
